Path2Models BMID000000142006: Peptidoglycan biosynthesis
Organism: Bifidobacterium animalis subsp. lactis BLC1
15 reactions and 11 genes.
The model assigns no subsystems; reactions are grouped by the KEGG pathway of their KEGG reaction, so a group may be only a fragment of its pathway. Arrows are two-way because the pipeline did not curate directions.

1. UDP-N-acetylmuramoyl-L-alanyl-D-glutamyl-meso-2,6-diaminoheptanedioate:D-alanyl-D-alanine ligase(ADP-forming), EC 6.3.2.10, 6.3.2.15
   H(+) + UDP-N-acetylmuramoyl-L-alanyl-D-glutamyl-6-carboxy-L-lysyl-D-alanyl-D-alanine + ADP + phosphate ⇌ UDP-N-acetylmuramoyl-L-alanyl-D-gamma-glutamyl-meso-2,6-diaminoheptanedioate(4-) + ATP + D-alanyl-D-alanine  (intracellular)
   Genes: BLC1_1164

2. D-alanine:D-alanine ligase (ADP-forming), EC 6.3.2.4
   H(+) + D-alanyl-D-alanine + ADP + phosphate ⇌ 2 D-alanine zwitterion + ATP  (intracellular)
   Genes: BLC1_0238

3. UDP-N-acetylmuramoyl-L-alanyl-D-glutamyl-L-lysine:alanyl-D-alanine ligase (ADP-forming), EC 6.3.2.10
   H(+) + ADP + UDP-N-acetyl-alpha-D-muramoyl-L-alanyl-gamma-D-glutamyl-L-lysyl-D-alanyl-D-alanine + phosphate ⇌ ATP + D-alanyl-D-alanine + UDP-N-acetylmuramoyl-L-alanyl-D-gamma-glutamyl-L-lysine(3-)  (intracellular)
   Genes: BLC1_1164

4. UDP-N-acetylmuramoyl-L-alanyl-D-glutamate:(L)-meso-2,6-diaminoheptanedioate gamma-ligase (ADP-forming), EC 6.3.2.13
   H(+) + UDP-N-acetylmuramoyl-L-alanyl-D-gamma-glutamyl-meso-2,6-diaminoheptanedioate(4-) + ADP + phosphate ⇌ ATP + meso-2,6-diaminopimelic acid dizwitterion + UDP-N-acetylmuramoyl-L-alanyl-D-glutamate(4-)  (intracellular)
   Genes: BLC1_1128

5. UDP-N-acetylmuramoyl-L-alanine:D-glutamate ligase(ADP-forming), EC 6.3.2.9
   H(+) + ADP + phosphate + UDP-N-acetylmuramoyl-L-alanyl-D-glutamate(4-) ⇌ UDP-N-acetylmuramoyl-L-alaninate(3-) + ATP + D-glutamate  (intracellular)
   Genes: BLC1_1162

6. UDP-N-acetylmuramate:L-alanine ligase (ADP-forming), EC 6.3.2.8
   H(+) + UDP-N-acetylmuramoyl-L-alaninate(3-) + ADP + phosphate ⇌ ATP + L-alanine zwitterion + UDP-N-acetyl-alpha-D-muramate  (intracellular)
   Genes: BLC1_1159

7. UDP-N-acetylmuramate:NADP+ oxidoreductase, EC 1.1.1.158
   H(+) + NADH(2-) + UDP-N-acetyl-3-O-(1-carboxylatovinyl)-alpha-D-glucosamine ⇌ UDP-N-acetyl-alpha-D-muramate + NAD(+)  (intracellular)
   Genes: BLC1_0347

8. UDP-N-acetylmuramate:NADP+ oxidoreductase, EC 1.1.1.158
   H(+) + UDP-N-acetyl-3-O-(1-carboxylatovinyl)-alpha-D-glucosamine + NADPH ⇌ NADP(+) + UDP-N-acetyl-alpha-D-muramate  (intracellular)
   Genes: BLC1_0347

9. undecaprenyl-diphosphate phosphohydrolase, EC 3.6.1.27
   H2O + Undecaprenyl diphosphate ⇌ H(+) + ditrans,octacis-undecaprenyl phosphate + phosphate  (intracellular)
   Genes: BLC1_0797

10. UDPMurAc(oyl-L-Ala-D-gamma-Glu-L-Lys-D-Ala-D-Ala):undecaprenyl-phosphate phospho-N-acetylmuramoyl-pentapeptide-transferase, EC 2.7.8.13
   undecaprenyldiphosphonato-N-acetylmuramoyl-L-alanyl-D-gamma-glutamyl-L-lysyl-D-alanyl-D-alanine + UMP(2-) ⇌ UDP-N-acetyl-alpha-D-muramoyl-L-alanyl-gamma-D-glutamyl-L-lysyl-D-alanyl-D-alanine + ditrans,octacis-undecaprenyl phosphate  (intracellular)
   Genes: BLC1_1163

11. UDP-N-acetylmuramoyl-L-alanyl-gamma-D-glutamyl-meso-2,6-diaminopimeloyl-D-alanyl-D-alanine:undecaprenyl-phosphate phospho-N-acetylmuramoyl-pentapeptide-transferase, EC 2.7.8.13
   UDP-N-acetylmuramoyl-L-alanyl-D-glutamyl-6-carboxy-L-lysyl-D-alanyl-D-alanine + ditrans,octacis-undecaprenyl phosphate ⇌ N-acetylmuramoyl-L-alanyl-D-glutamyl-meso-2,6-diaminopimelyl-D-alanyl-D-alanine-diphosphoundecaprenol + UMP(2-)  (intracellular)
   Genes: BLC1_1163

12. UDP-N-acetyl-D-glucosamine:undecaprenyl-diphospho-N-acetylmuramoyl-L-alanyl-gamma-D-glutamyl-meso-2,6-diaminopimeloyl-D-alanyl-D-alanine 4-beta-N-acetylglucosaminlytransferase, EC 2.4.1.227
   H(+) + N-acetylmuramoyl-L-alanyl-D-glutamyl-meso-2,6-diaminopimelyl-D-alanyl-D-alanine-diphosphoundecaprenyl-N-acetylglucosamine + UDP ⇌ N-acetylmuramoyl-L-alanyl-D-glutamyl-meso-2,6-diaminopimelyl-D-alanyl-D-alanine-diphosphoundecaprenol + UDP-N-acetyl-alpha-D-glucosamine(2-)  (intracellular)
   Genes: BLC1_1160

13. Phosphoenolpyruvate:UDP-N-acetyl-D-glucosamine 1-carboxyvinyl-transferase, EC 2.5.1.7
   UDP-N-acetyl-alpha-D-glucosamine(2-) + phosphoenolpyruvate ⇌ UDP-N-acetyl-3-O-(1-carboxylatovinyl)-alpha-D-glucosamine + phosphate  (intracellular)
   Genes: BLC1_0235

14. UDP-N-acetyl-D-glucosamine:N-acetyl-alpha-D-muramyl(oyl-L-Ala-gamma-D-Glu-L-Lys-D-Ala-D-Ala)-diphosphoundecaprenol 4-beta-N-acetylglucosaminlytransferase, EC 2.4.1.227
   H(+) + undecaprenyldiphosphonato-N-acetyl-(N-acetylglucosaminyl)muramoyl-L-alanyl-gamma-D-glutamyl-L-lysyl-D-alanyl-D-alanine + UDP ⇌ undecaprenyldiphosphonato-N-acetylmuramoyl-L-alanyl-D-gamma-glutamyl-L-lysyl-D-alanyl-D-alanine + UDP-N-acetyl-alpha-D-glucosamine(2-)  (intracellular)
   Genes: BLC1_1160

15. L-alanyl-tRNA:undecaprenyl-diphospho-N-acetylmuramoyl-(N-acetylglucosamine)-L-alanyl-gamma-D-glutamyl-L-lysyl-(L-alanyl)-D-alanyl-D-alanine alanyltransferase, EC 2.3.2.-
   Undecaprenyl-diphospho-N-acetylmuramoyl-(N-acetylglucosamine)-L-alanyl-gamma-D-glutamyl-L-lysyl-(L-alanyl-L-alanyl)-D-alanyl-D-alanine + tRNA(Ala) ⇌ Undecaprenyl-diphospho-N-acetylmuramoyl-(N-acetylglucosamine)-L-alanyl-gamma-D-glutamyl-L-lysyl-(L-alanyl)-D-alanyl-D-alanine + Ala-tRNA(Ala)  (intracellular)
   Genes: BLC1_0278

Genes: BLC1_1164, BLC1_1128, BLC1_1159, BLC1_1162, BLC1_0238, BLC1_0235, BLC1_0347, BLC1_0797, BLC1_1160, BLC1_1163, BLC1_0278